metacyc_16_0_correct_with_REVERSE (sthiele/pyasp): Reactions with no subsystem (part 25 of 38)
Organism: an organism or community that the file does not name
8224 reactions.

reaction | equation | compartment | EC | gene rule | PMID
RXN-11905: (+)-cubenene synthase | (2E,6E)-farnesyl diphosphate: C15H25O7P2 <-> (+)-cubenene: C15H24 + diphosphate: HO7P2 | CCO-CYTOSOL | - | - | -
RXN-11905_REVERSE | diphosphate: HO7P2 + (+)-cubenene: C15H24 -> (2E,6E)-farnesyl diphosphate: C15H25O7P2 | CCO-CYTOSOL | - | - | -
RXN-11910: (2E,6E)-farnesyl-diphosphate diphosphate-lyase [(-)-alpha-gurjunene-forming] | (2E,6E)-farnesyl diphosphate: C15H25O7P2 <-> (-)-alpha-gurjunene: C15H24 + diphosphate: HO7P2 | CCO-CYTOSOL | - | - | -
RXN-11910_REVERSE | diphosphate: HO7P2 + (-)-alpha-gurjunene: C15H24 -> (2E,6E)-farnesyl diphosphate: C15H25O7P2 | CCO-CYTOSOL | - | - | -
RXN-12822: (2E,6E)-farnesyl-diphosphate diphosphate-lyase (cyclizing, delta-guaiene-forming) | (2E,6E)-farnesyl diphosphate: C15H25O7P2 <-> delta-guaiene: C15H24 + diphosphate: HO7P2 | CCO-CYTOSOL | - | - | -
RXN-12822_REVERSE | diphosphate: HO7P2 + delta-guaiene: C15H24 -> (2E,6E)-farnesyl diphosphate: C15H25O7P2 | CCO-CYTOSOL | - | - | -
RXN-12823: (2E,6E)-farnesyl-diphosphate diphosphate-lyase (viridiflorene-forming) | (2E,6E)-farnesyl diphosphate: C15H25O7P2 <-> viridiflorene: C15H24 + diphosphate: HO7P2 | CCO-CYTOSOL | - | - | -
RXN-12823_REVERSE | diphosphate: HO7P2 + viridiflorene: C15H24 -> (2E,6E)-farnesyl diphosphate: C15H25O7P2 | CCO-CYTOSOL | - | - | -
RXN-12829: (2E,6E)-farnesyl-diphosphate diphosphate-lyase (cyclizing, cubebol-forming) | (2E,6E)-farnesyl diphosphate: C15H25O7P2 + H2O: H2O <-> cubebol: C15H26O + diphosphate: HO7P2 | CCO-CYTOSOL | - | - | -
RXN-12829_REVERSE | diphosphate: HO7P2 + cubebol: C15H26O -> H2O: H2O + (2E,6E)-farnesyl diphosphate: C15H25O7P2 | CCO-CYTOSOL | - | - | -
RXN-12832: (-)-delta-cadinene synthase | (2E,6E)-farnesyl diphosphate: C15H25O7P2 <-> (-)-delta-cadinene: C15H24 + diphosphate: HO7P2 | CCO-CYTOSOL | - | - | -
RXN-12832_REVERSE | diphosphate: HO7P2 + (-)-delta-cadinene: C15H24 -> (2E,6E)-farnesyl diphosphate: C15H25O7P2 | CCO-CYTOSOL | - | - | -
RXN-12833: (+)-T-muurolol synthase | (2E,6E)-farnesyl diphosphate: C15H25O7P2 + H2O: H2O <-> (+)-T-muurolol: C15H26O + diphosphate: HO7P2 | CCO-CYTOSOL | - | - | -
RXN-12833_REVERSE | diphosphate: HO7P2 + (+)-T-muurolol: C15H26O -> H2O: H2O + (2E,6E)-farnesyl diphosphate: C15H25O7P2 | CCO-CYTOSOL | - | - | -
RXN-12836: (2E,6E)-farnesyl-diphosphate diphosphate-lyase (bicyclogermacrene-forming) | (2E,6E)-farnesyl diphosphate: C15H25O7P2 <-> bicyclogermacrene: C15H24 + diphosphate: HO7P2 | CCO-CYTOSOL | - | - | -
RXN-12836_REVERSE | diphosphate: HO7P2 + bicyclogermacrene: C15H24 -> (2E,6E)-farnesyl diphosphate: C15H25O7P2 | CCO-CYTOSOL | - | - | -
RXN-12837: (2E,6E)-farnesyl-diphosphate diphosphate-lyase (sesquithujene-forming) | (2E,6E)-farnesyl diphosphate: C15H25O7P2 <-> 7-epi-sesquithujene: C15H24 + diphosphate: HO7P2 | CCO-CYTOSOL | - | - | -
RXN-12837_REVERSE | diphosphate: HO7P2 + 7-epi-sesquithujene: C15H24 -> (2E,6E)-farnesyl diphosphate: C15H25O7P2 | CCO-CYTOSOL | - | - | -
RXN-12838: (2E,6E)-farnesyl-diphosphate diphosphate-lyase (7-epi-sesquithujene-forming) | (2E,6E)-farnesyl diphosphate: C15H25O7P2 <-> sesquithujene: C15H24 + diphosphate: HO7P2 | CCO-CYTOSOL | - | - | -
RXN-12838_REVERSE | diphosphate: HO7P2 + sesquithujene: C15H24 -> (2E,6E)-farnesyl diphosphate: C15H25O7P2 | CCO-CYTOSOL | - | - | -
FPPSYN-RXN_REVERSE | diphosphate: HO7P2 + (2E,6E)-farnesyl diphosphate: C15H25O7P2 -> isopentenyl diphosphate: C5H9O7P2 + geranyl diphosphate: C10H17O7P2 | CCO-CYTOSOL | - | - | -
RXN-12835: isopimara-8,15-diene synthase | (+)-copalyl diphosphate: C20H33O7P2 <-> (+)-isopimara-8,15-diene: C20H32 + diphosphate: HO7P2 | CCO-CYTOSOL | - | - | -
RXN-12835_REVERSE | diphosphate: HO7P2 + (+)-isopimara-8,15-diene: C20H32 -> (+)-copalyl diphosphate: C20H33O7P2 | CCO-CYTOSOL | - | - | -
CYTIDYLATE-CYCLASE-RXN: CTP pyriphosphate-lyase (cyclizing) | CTP: C9H12N3O14P3 <-> diphosphate: HO7P2 + 3+,5+-cyclic CMP: C9H11N3O7P | CCO-CYTOSOL | - | - | -
CYTIDYLATE-CYCLASE-RXN_REVERSE | diphosphate: HO7P2 + 3+,5+-cyclic CMP: C9H11N3O7P -> CTP: C9H12N3O14P3 | CCO-CYTOSOL | - | - | -
CDPKIN-RXN_REVERSE | ADP: C10H12N5O10P2 + CTP: C9H12N3O14P3 -> CDP: C9H12N3O11P2 + ATP: C10H12N5O13P3 | CCO-CYTOSOL | - | - | -
RXN-12959_REVERSE | H+: H + CDP: C9H12N3O11P2 + a 1,2-diacyl-sn-glycerol-3-phosphate: -> a 1,2-diacylglycerol: + CTP: C9H12N3O14P3 | CCO-CYTOSOL | - | - | -
RXN-10807_REVERSE | H+: H + a 1,2-diacylglycerol: + sn-glycerol-3-phosphate: C3H7O6P -> H2O: H2O + an L-1-phosphatidyl-glycerol: | CCO-CYTOSOL | - | - | -
ALANYLPHOSPHATIDYLGLYCEROL-SYNTHASE-RXN: L-alanyl-tRNA:phosphatidylglycerol alanyltransferase | L-alanyl-tRNAala: + an L-1-phosphatidyl-glycerol: <-> tRNAala: + 3-O-L-alanyl-1-O-phosphatidylglycerol: | CCO-CYTOSOL | - | - | -
ALANYLPHOSPHATIDYLGLYCEROL-SYNTHASE-RXN_REVERSE | 3-O-L-alanyl-1-O-phosphatidylglycerol: + tRNAala: -> L-alanyl-tRNAala: + an L-1-phosphatidyl-glycerol: | CCO-CYTOSOL | - | - | -
_2.3.2.10-RXN: 2.3.2.10-RXN | UDP-N-acetylmuramoyl-L-alanyl-gamma-D-glutamyl-L-lysyl-D-alanyl-D-alanine: C40H62N9O26P2 + L-alanyl-tRNAala: -> UDP-N-acetylmuramoyl-L-alanyl-D-glutamyl-N6-(L-alanyl)-L-lysyl-D-alanyl-D-alanine: C43H67N10O27P2 + tRNAala: | CCO-CYTOSOL | - | - | -
LYSYLTRANSFERASE-RXN: L-lysyl-tRNA:phosphatidylglycerol 3-O-lysyltransferase | an L-1-phosphatidyl-glycerol: + L-lysyl-tRNAlys: <-> 3-phosphatidyl-1+-(3+-O-L-lysyl)glycerol: + tRNAlys: | CCO-CYTOSOL | - | - | -
LYSYLTRANSFERASE-RXN_REVERSE | 3-phosphatidyl-1+-(3+-O-L-lysyl)glycerol: + tRNAlys: -> an L-1-phosphatidyl-glycerol: + L-lysyl-tRNAlys: | CCO-CYTOSOL | - | - | -
PGPPHOSPHA-RXN_REVERSE | phosphate: HO4P + an L-1-phosphatidyl-glycerol: -> H2O: H2O + an L-1-phosphatidylglycerol-phosphate: | CCO-CYTOSOL | - | - | -
PHOSPHAGLYPSYN-RXN_REVERSE | an L-1-phosphatidylglycerol-phosphate: + H+: H + CMP: C9H12N3O8P -> a CDP-diacylglycerol: + sn-glycerol-3-phosphate: C3H7O6P | CCO-CYTOSOL | - | - | -
_2.7.1.79-RXN_REVERSE: 2.7.1.79-RXN_REVERSE | phosphate: HO4P + H+: H + sn-glycerol-3-phosphate: C3H7O6P -> diphosphate: HO7P2 + glycerol: C3H8O3 | CCO-CYTOSOL | - | - | -
_3.1.4.43-RXN_REVERSE: 3.1.4.43-RXN_REVERSE | 1D-myo-inositol (1)-monophosphate: C6H11O9P + H+: H + glycerol: C3H8O3 -> H2O: H2O + sn-glycero-3-phospho-1-inositol: C9H18O11P | CCO-CYTOSOL | - | - | -
ACYLPHOSPHATASE-RXN: 1,3-diphosphoglycerate phosphatase | H2O: H2O + an acyl phosphate: -> phosphate: HO4P + a carboxylate: + H+: H | CCO-CYTOSOL | - | - | -
_3.5.5.1-RXN_REVERSE: 3.5.5.1-RXN_REVERSE | H+: H + a carboxylate: + ammonia: H3N -> 2 H2O: H2O + a nitrile: | CCO-CYTOSOL | - | - | -
NITRILE-HYDRATASE-RXN: 3-cyanopyridine hydratase | an aliphatic amide: <-> a nitrile: + H2O: H2O | CCO-CYTOSOL | - | - | -
NITRILE-HYDRATASE-RXN_REVERSE | H2O: H2O + a nitrile: -> an aliphatic amide: | CCO-CYTOSOL | - | - | -
RXN0-5074: nucleoside-triphosphatase (XTP) | XTP: C10H11N4O15P3 + H2O: H2O -> H+: H + XDP: C10H11N4O12P2 + phosphate: HO4P | CCO-CYTOSOL | - | - | -
_4.1.1.51-RXN: 4.1.1.51-RXN | H+: H + 3-hydroxy-2-methylpyridine-4,5-dicarboxylate: C8H5NO5 -> CO2: CO2 + 3-hydroxy-2-methylpyridine-5-carboxylate: C7H6NO3 | CCO-CYTOSOL | - | - | -
VALINE-DECARBOXYLASE-RXN_REVERSE | 2-methylpropanamine: C4H12N + CO2: CO2 -> H+: H + L-valine: C5H11NO2 | CCO-CYTOSOL | - | - | -
_4.1.1.72-RXN: 4.1.1.72-RXN | H+: H + 2-keto-3-methyl-valerate: C6H9O3 -> 2-methylbutanal: C5H10O + CO2: CO2 | CCO-CYTOSOL | - | - | -
RXN-7969_REVERSE | NADH: C21H27N7O14P2 + CO2: CO2 + 2-oxoglutarate: C5H4O5 -> D-threo-isocitrate: C6H5O7 + NAD+: C21H26N7O14P2 | CCO-CYTOSOL | - | - | -
_1.14.12.9-RXN_REVERSE: 1.14.12.9-RXN_REVERSE | chloride: Cl + 3,4-dihydroxyphenylacetate: C8H7O4 + NAD+: C21H26N7O14P2 -> oxygen: O2 + 4-chlorophenylacetate: C8H6O2Cl + NADH: C21H27N7O14P2 | CCO-CYTOSOL | - | - | -
_3.5.5.5-RXN_REVERSE: 3.5.5.5-RXN_REVERSE | H+: H + 4-chlorophenylacetate: C8H6O2Cl + ammonia: H3N -> 2 H2O: H2O + 4-chlorophenylacetonitrile: C8H6NCl | CCO-CYTOSOL | - | - | -
RXN0-5107: Nucleoside triphosphate pyrophosphorylase (dttp) | dTTP: C10H13N2O14P3 + H2O: H2O -> H+: H + dTMP: C10H13N2O8P + diphosphate: HO7P2 | CCO-CYTOSOL | - | - | -
RXN-9376_REVERSE | diphosphate: HO7P2 + glycyl-AMP: C12H16N6O8P -> glycine: C2H5NO2 + ATP: C10H12N5O13P3 | CCO-CYTOSOL | - | - | -
STROMBINE-DEHYDROGENASE-RXN_REVERSE | glycine: C2H5NO2 + pyruvate: C3H3O3 + H+: H + NADH: C21H27N7O14P2 -> H2O: H2O + N-(Carboxymethyl)-D-alanine: C5H8NO4 + NAD+: C21H26N7O14P2 | CCO-CYTOSOL | - | - | -
MELILOTATE-3-MONOOXYGENASE-RXN_REVERSE | H2O: H2O + NAD+: C21H26N7O14P2 + 3-(2,3-dihydroxyphenyl)propionate: C9H9O4 -> oxygen: O2 + H+: H + NADH: C21H27N7O14P2 + melilotate: C9H9O3 | CCO-CYTOSOL | - | - | -
_1.3.1.53-RXN_REVERSE: 1.3.1.53-RXN_REVERSE | protocatechuate: C7H5O4 + CO2: CO2 + NADH: C21H27N7O14P2 -> NAD+: C21H26N7O14P2 + (1R,6S)-dihydroxycyclohexa-2,4-diene-1,4-dicarboxylate: C8H6O6 | CCO-CYTOSOL | - | - | -
RXN-10891_REVERSE | H2O: H2O + formaldehyde: CH2O + protocatechuate: C7H5O4 + NAD+: C21H26N7O14P2 -> oxygen: O2 + H+: H + vanillate: C8H7O4 + NADH: C21H27N7O14P2 | CCO-CYTOSOL | - | - | -
PHENDEHYD-RXN_REVERSE | 2 H+: H + NADH: C21H27N7O14P2 + phenylacetate: C8H7O2 -> phenylacetaldehyde: C8H8O + H2O: H2O + NAD+: C21H26N7O14P2 | CCO-CYTOSOL | - | - | -
_1.14.13.62-RXN_REVERSE: 1.14.13.62-RXN_REVERSE | H2O: H2O + quinolin-3,4-diol: C9H7NO2 + NAD+: C21H26N7O14P2 -> quinolin-4-ol: C9H7NO + oxygen: O2 + H+: H + NADH: C21H27N7O14P2 | CCO-CYTOSOL | - | - | -
GLUCOSE-1-DEHYDROGENASE-NAD+-RXN_REVERSE | H+: H + D-glucono-1,5-lactone: C6H10O6 + NADH: C21H27N7O14P2 -> NAD+: C21H26N7O14P2 + beta-D-glucose: C6H12O6 | CCO-CYTOSOL | - | - | -
_3.2.1.74-RXN_REVERSE: 3.2.1.74-RXN_REVERSE | a 1,4-beta-D-glucan: + beta-D-glucose: C6H12O6 -> a 1,4-beta-D-glucan: | CCO-CYTOSOL | - | - | -
CELLULOSE-SYNTHASE-GDP-FORMING-RXN_REVERSE | a 1,4-beta-D-glucan: + GDP: C10H12N5O11P2 -> cellulose: + GDP-alpha-D-glucose: C16H23N5O16P2 | CCO-CYTOSOL | - | - | -
_3.1.6.7-RXN: 3.1.6.7-RXN | cellulose polysulfate: <-> cellulose: + sulfate: O4S | CCO-CYTOSOL | - | - | -
_3.1.6.7-RXN_REVERSE: 3.1.6.7-RXN_REVERSE | sulfate: O4S + cellulose: -> cellulose polysulfate: | CCO-CYTOSOL | - | - | -
_4.2.2.8-RXN: 4.2.2.8-RXN | heparin: <-> an unsaturated sugar: + sulfate: O4S | CCO-CYTOSOL | - | - | -
MONOMETHYL-SULFATASE-RXN_REVERSE | methanol: CH4O + sulfate: O4S + H+: H -> H2O: H2O + monomethyl sulfate: CH3O4S | CCO-CYTOSOL | - | - | -
ENDOPOLYPHOSPHATASE-RXN: endopolyphosphatase | a polyphosphate: + H2O: H2O <-> an oligophosphate: | CCO-CYTOSOL | - | - | -
ENDOPOLYPHOSPHATASE-RXN_REVERSE | an oligophosphate: -> H2O: H2O + a polyphosphate: | CCO-CYTOSOL | - | - | -
_3.7.1.9-RXN: 3.7.1.9-RXN | H2O: H2O + 2-hydroxymuconate-6-semialdehyde: C6H5O4 -> 2-oxopent-4-enoate: C5H5O3 + H+: H + formate: CHO2 | CCO-CYTOSOL | - | - | -
FORMAMIDASE-RXN_REVERSE | formate: CHO2 + H+: H + ammonia: H3N -> H2O: H2O + formamide: CH3NO | CCO-CYTOSOL | - | - | -
R503-RXN: rxn03931 | D-2,3-diketo-4-deoxy-epi-inositol: C6H8O5 + H2O: H2O -> H+: H + 5-dehydro-2-deoxy-D-gluconate: C6H9O6 | CCO-CYTOSOL | - | - | -
_4.1.1.75-RXN: 4.1.1.75-RXN | H+: H + 2-ketoarginine: C6H11N3O3 -> CO2: CO2 + 4-guanidinobutyraldehyde: C5H12N3O | CCO-CYTOSOL | - | - | -
_1.2.2.3-RXN_REVERSE: 1.2.2.3-RXN_REVERSE | a reduced cytochrome c-553: + CO2: CO2 -> formate: CHO2 + an oxidized cytochrome c-553: | CCO-CYTOSOL | - | - | -
FORMYLASPARTATE-DEFORMYLASE-RXN_REVERSE | formate: CHO2 + L-aspartate: C4H6NO4 -> H2O: H2O + N-formyl-L-aspartate: C5H5NO5 | CCO-CYTOSOL | - | - | -
FORMIMINOASPARTATE-DEIMINASE-RXN_REVERSE | N-formyl-L-aspartate: C5H5NO5 + H+: H + ammonia: H3N -> N-formimino-L-aspartate: C5H7N2O4 + H2O: H2O | CCO-CYTOSOL | - | - | -
_2-OH-6-OXOHEPTA-2-4-DIENOATE-HYDR-RXN: 2-OH-6-OXOHEPTA-2-4-DIENOATE-HYDR-RXN | cis,cis-2-hydroxy-6-oxohepta-2,4-dienoate: C7H7O4 + H2O: H2O -> 2-oxopent-4-enoate: C5H5O3 + H+: H + acetate: C2H3O2 | CCO-CYTOSOL | - | - | -
ACETYL-COA-HYDROLASE-RXN_REVERSE | acetate: C2H3O2 + H+: H + coenzyme A: C21H32N7O16P3S -> H2O: H2O + acetyl-CoA: C23H34N7O17P3S | CCO-CYTOSOL | - | - | -
_3-HYDROXY-KYNURENINASE-RXN: 3-HYDROXY-KYNURENINASE-RXN | 3-hydroxy-L-kynurenine: C10H12N2O4 + H2O: H2O -> H+: H + 3-hydroxyanthranilate: C7H6NO3 + L-alanine: C3H7NO2 | CCO-CYTOSOL | - | - | -
RXN-6902_REVERSE | succinate semialdehyde: C4H5O3 + L-alanine: C3H7NO2 -> pyruvate: C3H3O3 + 4-aminobutyrate: C4H9NO2 | CCO-CYTOSOL | - | - | -
_4.1.2.20-RXN: 4.1.2.20-RXN | 2-dehydro-3-deoxy-D-glucarate: C6H6O7 <-> pyruvate: C3H3O3 + tartronate semialdehyde: C3H3O4 | CCO-CYTOSOL | - | - | -
RXN-12074 | (R)-4-hydroxy-4-methyl-2-oxoglutarate: C6H6O6 <-> 2 pyruvate: C3H3O3 | CCO-CYTOSOL | - | - | -
_3.11.1.3-RXN_REVERSE: 3.11.1.3-RXN_REVERSE | pyruvate: C3H3O3 + phosphate: HO4P + H+: H -> H2O: H2O + 3-phosphonopyruvate: C3H3O6P | CCO-CYTOSOL | - | - | -
_4.1.1.82-RXN: 4.1.1.82-RXN | H+: H + 3-phosphonopyruvate: C3H3O6P -> phosphonoacetaldehyde: C2H4O4P + CO2: CO2 | CCO-CYTOSOL | - | - | -
_45-DIHYDROXYPHTHALATE-DECARBOXYLASE-RXN_REVERSE: 45-DIHYDROXYPHTHALATE-DECARBOXYLASE-RXN_REVERSE | protocatechuate: C7H5O4 + CO2: CO2 -> 4,5-dihydroxyphthalate: C8H4O6 + H+: H | CCO-CYTOSOL | - | - | -
_4.1.1.77-RXN: 4.1.1.77-RXN | H+: H + (2Z)-5-oxohex-2-enedioate: C6H4O5 -> 2-oxopent-4-enoate: C5H5O3 + CO2: CO2 | CCO-CYTOSOL | - | - | -
RXN-12893_REVERSE | 2 CO2: CO2 + ammonia: H3N -> bicarbonate: CHO3 + cyanate: CNO + 2 H+: H | CCO-CYTOSOL | - | - | -
PEPCARBOX-RXN_REVERSE | bicarbonate: CHO3 + phosphoenolpyruvate: C3H2O6P -> phosphate: HO4P + oxaloacetate: C4H2O5 | CCO-CYTOSOL | - | - | -
RXN-9771_REVERSE | oxaloacetate: C4H2O5 + ammonia: H3N -> H2O: H2O + alpha-iminosuccinate: C4H3NO4 | CCO-CYTOSOL | - | - | -
RXN-6263: (S)-2-haloacid dehalogenase (configuration-retaining) | an (R)-2-haloacid: + H2O: H2O <-> an (R)-2-hydroxyacid: + a halide: | CCO-CYTOSOL | - | - | -
RXN-6264: (R,S)-2-haloacid dehalogenase (configuration-inverting) | an (R)-2-haloacid: + H2O: H2O <-> an (S)-2-hydroxyacid: + a halide: | CCO-CYTOSOL | - | - | -
_3.8.1.10-RXN: 3.8.1.10-RXN | an (S)-2-haloacid: + H2O: H2O <-> an (R)-2-hydroxyacid: + a halide: | CCO-CYTOSOL | - | - | -
_3.8.1.11-RXN: 3.8.1.11-RXN | an (S)-2-haloacid: + H2O: H2O <-> an (S)-2-hydroxyacid: + a halide: | CCO-CYTOSOL | - | - | -
_3.8.1.9-RXN: 3.8.1.9-RXN | an (R)-2-haloacid: + H2O: H2O <-> an (S)-2-hydroxyacid: + a halide: | CCO-CYTOSOL | - | - | -
_2-HALOACID-DEHALOGENASE-RXN: 2-HALOACID-DEHALOGENASE-RXN | an (S)-2-haloacid: + H2O: H2O <-> an (R)-2-hydroxyacid: + a halide: | CCO-CYTOSOL | - | - | -
HALOACETATE-DEHALOGENASE-RXN: haloacetate dehalogenase | H2O: H2O + a haloacetate: <-> glycolate: C2H3O3 + a halide: | CCO-CYTOSOL | - | - | -
CARBOXYMETHYLOXYSUCCINATE-LYASE-RXN: Carboxymethyloxysuccinate glycolate-lyase | carboxymethyloxysuccinate: C6H5O7 <-> fumarate: C4H2O4 + glycolate: C2H3O3 | CCO-CYTOSOL | - | - | -
SUCCINATE-DEHYDROGENASE-UBIQUINONE-RXN[CCO-CYTOSOL]-SUC/Ubiquinones//Ubiquinols/FUM.45. | succinate: C4H4O4 + a ubiquinone: <-> a ubiquinol: + fumarate: C4H2O4 | CCO-CYTOSOL | - | - | -
SUCCINATE-DEHYDROGENASE-UBIQUINONE-RXN[CCO-PM-BAC-NEG]-SUC/Ubiquinones//Ubiquinols/FUM.48. | succinate: C4H4O4 + a ubiquinone: <-> a ubiquinol: + fumarate: C4H2O4 | CCO-CYTOSOL | - | - | -
ASPARTASE-RXN_REVERSE | fumarate: C4H2O4 + H+: H + ammonia: H3N -> L-aspartate: C4H6NO4 | CCO-CYTOSOL | - | - | -
_3.4.11.21-RXN_REVERSE: 3.4.11.21-RXN_REVERSE | a peptide: + L-aspartate: C4H6NO4 -> a protein with N-terminal aspartate: | CCO-CYTOSOL | - | - | -
_3.4.13.21-RXN_REVERSE: 3.4.13.21-RXN_REVERSE | L-aspartate: C4H6NO4 + a standard alpha amino acid: -> H2O: H2O + a dipetide with aspartate at N-terminal: | CCO-CYTOSOL | - | - | -
_3.8.1.7-RXN: 3.8.1.7-RXN | H2O: H2O + 4-chlorobenzoyl-coA: C28H35N7O17P3SCl -> H+: H + chloride: Cl + 4-hydroxybenzoyl-CoA: C28H36N7O18P3S | CCO-CYTOSOL | - | - | -
LINA1-RXN_REVERSE | chloride: Cl + gamma-pentachlorocyclohexene: C6H5Cl5 + H+: H -> gamma-hexachlorocyclohexane: C6H6Cl6 | CCO-CYTOSOL | - | - | -
RXN-10752_REVERSE | chloride: Cl + vinyl-chloride: C2H3Cl -> H+: H + trans-1,2-DCE: C2H2Cl2 | CCO-CYTOSOL | - | - | -
_4.1.1.80-RXN: 4.1.1.80-RXN | H+: H + 4-hydroxyphenylpyruvate: C9H7O4 -> CO2: CO2 + (4-hydroxyphenyl)acetaldehyde: C8H8O2 | CCO-CYTOSOL | - | - | -
FORMATE-DEHYDROGENASE-CYTOCHROME-RXN_REVERSE | a ferrocytochrome b1: + CO2: CO2 -> formate: CHO2 + a ferricytochrome b1: | CCO-CYTOSOL | - | - | -
_1.13.11.41-RXN_REVERSE: 1.13.11.41-RXN_REVERSE | formate: CHO2 + 4-hydroxybenzoate: C7H5O3 + 2 H+: H -> oxygen: O2 + 2+,4+-dihydroxyacetophenone: C8H8O3 | CCO-CYTOSOL | - | - | -
RXN-11881_REVERSE | 4alpha-methyl-5alpha-cholesta-8,14,24-trien-3beta-ol: C28H44O + 4 H2O: H2O + formate: CHO2 + 3 NADP+: C21H25N7O17P3 -> 3 oxygen: O2 + 2 H+: H + 3 NADPH: C21H26N7O17P3 + 4alpha,14alpha-dimethyl-5alpha-cholesta-8,24-dien-3beta-ol: C29H48O | CCO-CYTOSOL | - | - | -
RXN-11876_REVERSE | 4alpha,14alpha-dimethyl-5alpha-cholesta-8,24-dien-3beta-ol: C29H48O -> 4alpha,14alpha-dimethyl-9beta,19-cyclo-5alpha-cholest-24-en-3beta-ol: C29H48O | CCO-CYTOSOL | - | - | -
_1.1.1.97-RXN_REVERSE: 1.1.1.97-RXN_REVERSE | H+: H + 3-hydroxybenzaldehyde: C7H6O2 + NADPH: C21H26N7O17P3 -> 3-hydroxybenzyl alcohol: C7H8O2 + NADP+: C21H25N7O17P3 | CCO-CYTOSOL | - | - | -
RXN-7981_REVERSE | H2O: H2O + 7-alpha,27-dihydroxycholesterol: C27H46O3 + NADP+: C21H25N7O17P3 -> oxygen: O2 + H+: H + cholest-5-ene-3beta,26-diol: C27H46O2 + NADPH: C21H26N7O17P3 | CCO-CYTOSOL | - | - | -
RXN-8963_REVERSE | H+: H + malonyl-CoA: C24H33N7O19P3S + NADPH: C21H26N7O17P3 -> malonate semialdehyde: C3H3O3 + NADP+: C21H25N7O17P3 + coenzyme A: C21H32N7O16P3S | CCO-CYTOSOL | - | - | -
RXN-1124_REVERSE | sinapaldehyde: C11H12O4 + NADP+: C21H25N7O17P3 + coenzyme A: C21H32N7O16P3S -> H+: H + NADPH: C21H26N7O17P3 + sinapoyl-CoA: C32H42N7O20P3S | CCO-CYTOSOL | - | - | -
RXN-10625_REVERSE | 3 H+: H + all-trans-geranyl-geranyl diphosphate: C20H33O7P2 + 3 NADPH: C21H26N7O17P3 -> 3 NADP+: C21H25N7O17P3 + phytyl diphosphate: C20H39O7P2 | CCO-CYTOSOL | - | - | -
RXN66-359_REVERSE | H2O: H2O + NADP+: C21H25N7O17P3 + corticosterone: C21H30O4 -> oxygen: O2 + 11-deoxycorticosterone: C21H30O3 + H+: H + NADPH: C21H26N7O17P3 | CCO-CYTOSOL | - | - | -
RXN-12085_REVERSE | H+: H + NADPH: C21H26N7O17P3 + cortisone: C21H28O5 -> NADP+: C21H25N7O17P3 + cortisol: C21H30O5 | CCO-CYTOSOL | - | - | -
RXN-9395_REVERSE | H2O: H2O + NADP+: C21H25N7O17P3 + a 6-isopropenyl-3-methyloxepan-2-one: C10H16O2 -> oxygen: O2 + H+: H + NADPH: C21H26N7O17P3 + an iso dihydrocarvone: C10H16O | CCO-CYTOSOL | - | - | -
RXN-12897_REVERSE | H+: H + benzil: C14H10O2 + NADPH: C21H26N7O17P3 -> (R)-benzoin: C14H12O2 + NADP+: C21H25N7O17P3 | CCO-CYTOSOL | - | - | -
RXN-1402_REVERSE | 3 H2O: H2O + 2 NADP+: C21H25N7O17P3 + (E)-indol-3-ylacetaldoxime: C10H10N2O + CO2: CO2 -> L-tryptophan: C11H12N2O2 + 2 oxygen: O2 + 2 H+: H + 2 NADPH: C21H26N7O17P3 | CCO-CYTOSOL | - | - | -
_1.3.1.72-RXN_REVERSE: 1.3.1.72-RXN_REVERSE | 5alpha-cholesta-7,24-dien-3beta-ol: C27H44O + H+: H + NADPH: C21H26N7O17P3 -> NADP+: C21H25N7O17P3 + lathosterol: C27H46O | CCO-CYTOSOL | - | - | -
RXN-4287_REVERSE | S-adenosyl-L-methionine: C15H23N6O5S + lathosterol: C27H46O -> S-adenosyl-L-homocysteine: C14H20N6O5S + H+: H + lophenol: C28H48O | CCO-CYTOSOL | - | - | -
_2.1.1.16-RXN_REVERSE: 2.1.1.16-RXN_REVERSE | S-adenosyl-L-homocysteine: C14H20N6O5S + H+: H + a phospholipid methylene fatty acid: -> S-adenosyl-L-methionine: C15H23N6O5S + a phospholipid olefinic fatty acid: | CCO-CYTOSOL | - | - | -
_2.1.1.82-RXN: 2.1.1.82-RXN | 3-O-methylquercetin: C16H11O7 + S-adenosyl-L-methionine: C15H23N6O5S -> S-adenosyl-L-homocysteine: C14H20N6O5S + 3,7-di-O-methylquercetin: C17H14O7 | CCO-CYTOSOL | - | - | -
RXN-12381_REVERSE | S-adenosyl-L-homocysteine: C14H20N6O5S + N2-dimethylguanine26/N2-dimethylguanine27: -> N2-dimethylguanine26/N2-methylguanine27: + S-adenosyl-L-methionine: C15H23N6O5S | CCO-CYTOSOL | - | - | -
_2.1.1.83-RXN: 2.1.1.83-RXN | 3,7-di-O-methylquercetin: C17H14O7 + S-adenosyl-L-methionine: C15H23N6O5S -> H+: H + 3,7,4+-tri-O-methylquercetin: C18H16O7 + S-adenosyl-L-homocysteine: C14H20N6O5S | CCO-CYTOSOL | - | - | -
HISTONE-LYSINE-N-METHYLTRANSFERASE-RXN_REVERSE | S-adenosyl-L-homocysteine: C14H20N6O5S + H+: H + histone N6-methyl-L-lysine: -> histone-L-lysine: + S-adenosyl-L-methionine: C15H23N6O5S | CCO-CYTOSOL | - | - | -
_2.1.1.89-RXN: 2.1.1.89-RXN | S-tetrahydrocolumbamine: C20H23NO4 + S-adenosyl-L-methionine: C15H23N6O5S -> H+: H + S-adenosyl-L-homocysteine: C14H20N6O5S + tetrahydropalmatine: C21H25NO4 | CCO-CYTOSOL | - | - | -
RXN-6241_REVERSE | S-adenosyl-L-homocysteine: C14H20N6O5S + a 7-methoxyisoflavone: -> a 7-hydroxyisoflavone: C15H10O3 + S-adenosyl-L-methionine: C15H23N6O5S | CCO-CYTOSOL | - | - | -
_2.1.1.94-RXN: 2.1.1.94-RXN | S-adenosyl-L-methionine: C15H23N6O5S + 16-hydroxytabersonine: C21H25N2O3 -> H+: H + S-adenosyl-L-homocysteine: C14H20N6O5S + 16-methoxytabersonine: C22H27N2O3 | CCO-CYTOSOL | - | - | -
_2.1.1.66-RXN_REVERSE: 2.1.1.66-RXN_REVERSE | 2+-O-methyladenosine-containing rRNA: + S-adenosyl-L-homocysteine: C14H20N6O5S -> an rRNA: + S-adenosyl-L-methionine: C15H23N6O5S | CCO-CYTOSOL | - | - | -
_2.1.1.99-RXN: 2.1.1.99-RXN | S-adenosyl-L-methionine: C15H23N6O5S + 3-hydroxy-16-methoxy-2,3-dihydrotabersonine: C22H29N2O4 -> H+: H + S-adenosyl-L-homocysteine: C14H20N6O5S + desacetoxyvindoline: C23H31N2O4 | CCO-CYTOSOL | - | - | -
_2.1.1.62-RXN_REVERSE: 2.1.1.62-RXN_REVERSE | S-adenosyl-L-homocysteine: C14H20N6O5S + H+: H + m7G(5+)pppm6Am: C23H31N10O17P3 -> m7G(5+)pppAm: C22H29N10O17P3 + S-adenosyl-L-methionine: C15H23N6O5S | CCO-CYTOSOL | - | - | -
RXN0-6731: 16S rRNA (guanine1516-N2)-methyltransferase | guanine1516 in 16S rRNA: + S-adenosyl-L-methionine: C15H23N6O5S -> N2-methylguanine1516 in 16S rRNA: + S-adenosyl-L-homocysteine: C14H20N6O5S | CCO-CYTOSOL | - | - | -
NICOTINAMIDE-N-METHYLTRANSFERASE-RXN_REVERSE | S-adenosyl-L-homocysteine: C14H20N6O5S + 1-methylnicotinamide: C7H9N2O -> nicotinamide: C6H6N2O + S-adenosyl-L-methionine: C15H23N6O5S | CCO-CYTOSOL | - | - | -
NMNNUCLEOSID-RXN_REVERSE | nicotinamide: C6H6N2O + H+: H + D-ribose-5-phosphate: C5H9O8P -> H2O: H2O + nicotinamide mononucleotide: C11H14N2O8P | CCO-CYTOSOL | - | - | -
_3.8.1.8-RXN: 3.8.1.8-RXN | atrazine: C8H14N5Cl + H2O: H2O -> H+: H + hydroxyatrazine: C8H15N5O + chloride: Cl | CCO-CYTOSOL | - | - | -
CHLOROMUCISOM-RXN_REVERSE | chloride: Cl + 2-chloro-trans-dienelactone: C6H2O4Cl -> 2,5-dichloro-cis,cis-muconate: C6H2O4Cl2 | CCO-CYTOSOL | - | - | -
CHLOROCATDIOXY-RXN_REVERSE | 2,5-dichloro-cis,cis-muconate: C6H2O4Cl2 + 2 H+: H -> oxygen: O2 + 3,6-dichlorocatechol: C6H4O2Cl2 | CCO-CYTOSOL | - | - | -
CHLOROBENDDH-RXN_REVERSE | H+: H + NADH: C21H27N7O14P2 + 3,6-dichlorocatechol: C6H4O2Cl2 -> NAD+: C21H26N7O14P2 + 1,4-dichlorobenzene dihydrodiol: C6H6O2Cl2 | CCO-CYTOSOL | - | - | -
PRDABST-RXN_REVERSE | NAD+: C21H26N7O14P2 + 5-aminopentanoate: C5H11NO2 -> D-proline: C5H9NO2 + H+: H + NADH: C21H27N7O14P2 | CCO-CYTOSOL | - | - | -
_1.21.4.1-RXN: 1.21.4.1-RXN | 5-aminopentanoate: C5H11NO2 + (R)-lipoate: C8H13O2S2 <-> dihydrolipoate: C8H15O2S2 + D-proline: C5H9NO2 | CCO-CYTOSOL | - | - | -
_1.21.4.1-RXN_REVERSE: 1.21.4.1-RXN_REVERSE | D-proline: C5H9NO2 + dihydrolipoate: C8H15O2S2 -> (R)-lipoate: C8H13O2S2 + 5-aminopentanoate: C5H11NO2 | CCO-CYTOSOL | - | - | -
PROLINE-RACEMASE-RXN_REVERSE | D-proline: C5H9NO2 -> L-proline: C5H9NO2 | CCO-CYTOSOL | - | - | -
_3.4.16.2-RXN_REVERSE: 3.4.16.2-RXN_REVERSE | L-proline: C5H9NO2 + an oligopeptide: -> an oligopeptide: | CCO-CYTOSOL | - | - | -
_3.4.24.16-RXN: 3.4.24.16-RXN | an oligopeptide: <-> a peptide: + a peptide: | CCO-CYTOSOL | - | - | -
_3.4.21.1-RXN: 3.4.21.1-RXN | a protein: <-> a peptide: + a peptide: | CCO-CYTOSOL | - | - | -
_3.4.21.100-RXN: 3.4.21.100-RXN | a protein: <-> a peptide: + a peptide: | CCO-CYTOSOL | - | - | -
_3.4.21.101-RXN: 3.4.21.101-RXN | casein: <-> a peptide: | CCO-CYTOSOL | - | - | -
_3.4.21.19-RXN: 3.4.21.19-RXN | a protein: <-> a peptide: + a peptide: | CCO-CYTOSOL | - | - | -
_3.4.21.2-RXN: 3.4.21.2-RXN | a protein: <-> a peptide: + a peptide: | CCO-CYTOSOL | - | - | -
_3.4.21.20-RXN: 3.4.21.20-RXN | a protein: <-> a peptide: + a peptide: | CCO-CYTOSOL | - | - | -
_3.4.21.25-RXN: 3.4.21.25-RXN | a protein: <-> a peptide: + a peptide: | CCO-CYTOSOL | - | - | -
_3.4.21.26-RXN: 3.4.21.26-RXN | a protein: <-> a peptide: + a peptide: | CCO-CYTOSOL | - | - | -
_3.4.21.3-RXN: 3.4.21.3-RXN | a protein: <-> a peptide: + a peptide: | CCO-CYTOSOL | - | - | -
_3.4.21.32-RXN: 3.4.21.32-RXN | a collagen: <-> a peptide: | CCO-CYTOSOL | - | - | -
_3.4.21.35-RXN: 3.4.21.35-RXN | kininogen: <-> kallidin: + a peptide: | CCO-CYTOSOL | - | - | -
_3.4.21.36-RXN: 3.4.21.36-RXN | elastin: <-> a peptide: + a peptide: | CCO-CYTOSOL | - | - | -
_3.4.21.37-RXN: 3.4.21.37-RXN | elastin: <-> a peptide: + a peptide: | CCO-CYTOSOL | - | - | -
_3.4.21.39-RXN: 3.4.21.39-RXN | a protein: <-> a peptide: + a peptide: | CCO-CYTOSOL | - | - | -
_3.4.21.4-RXN: 3.4.21.4-RXN | a protein: <-> a peptide: + a peptide: | CCO-CYTOSOL | - | - | -
_3.4.21.48-RXN: 3.4.21.48-RXN | a protein: <-> a peptide: + a peptide: | CCO-CYTOSOL | - | - | -
_3.4.21.49-RXN: 3.4.21.49-RXN | a collagen: <-> a peptide: + a peptide: | CCO-CYTOSOL | - | - | -
_3.4.21.50-RXN: 3.4.21.50-RXN | a protein: <-> a peptide: + a peptide: | CCO-CYTOSOL | - | - | -
_3.4.21.53-RXN: 3.4.21.53-RXN | a protein: <-> a peptide: + a peptide: | CCO-CYTOSOL | - | - | -
_3.4.21.57-RXN: 3.4.21.57-RXN | a protein: <-> a peptide: + a peptide: | CCO-CYTOSOL | - | - | -
_3.4.21.59-RXN: 3.4.21.59-RXN | a protein: <-> a peptide: + a peptide: | CCO-CYTOSOL | - | - | -
_3.4.21.6-RXN: 3.4.21.6-RXN | a prothrombin: <-> a thrombin: + a peptide: + a peptide: | CCO-CYTOSOL | - | - | -
_3.4.21.60-RXN: 3.4.21.60-RXN | a prothrombin: <-> a thrombin: + a peptide: + a peptide: | CCO-CYTOSOL | - | - | -
_3.4.21.62-RXN: 3.4.21.62-RXN | a protein: <-> a peptide: + a peptide: | CCO-CYTOSOL | - | - | -
_3.4.21.63-RXN: 3.4.21.63-RXN | a protein: <-> a peptide: + a peptide: | CCO-CYTOSOL | - | - | -
_3.4.21.64-RXN: 3.4.21.64-RXN | a protein: <-> a peptide: + a peptide: | CCO-CYTOSOL | - | - | -
_3.4.21.65-RXN: 3.4.21.65-RXN | a protein: <-> a peptide: + a peptide: | CCO-CYTOSOL | - | - | -
_3.4.21.66-RXN: 3.4.21.66-RXN | a protein: <-> a peptide: + a peptide: | CCO-CYTOSOL | - | - | -
_3.4.21.67-RXN: 3.4.21.67-RXN | a protein: <-> a peptide: + a peptide: | CCO-CYTOSOL | - | - | -
_3.4.21.69-RXN: 3.4.21.69-RXN | a factor Va: <-> a peptide: | CCO-CYTOSOL | - | - | -
_3.4.21.7-RXN: 3.4.21.7-RXN | a fibrin: <-> a peptide: | CCO-CYTOSOL | - | - | -
_3.4.21.70-RXN: 3.4.21.70-RXN | a protein: <-> a peptide: + a peptide: | CCO-CYTOSOL | - | - | -
_3.4.21.71-RXN: 3.4.21.71-RXN | a protein: <-> a peptide: + a peptide: | CCO-CYTOSOL | - | - | -
_3.4.21.76-RXN: 3.4.21.76-RXN | a protein: <-> a peptide: + a peptide: | CCO-CYTOSOL | - | - | -
_3.4.21.78-RXN: 3.4.21.78-RXN | a protein: <-> a peptide: + a peptide: | CCO-CYTOSOL | - | - | -
_3.4.21.79-RXN: 3.4.21.79-RXN | a protein: <-> a peptide: + a peptide: | CCO-CYTOSOL | - | - | -
_3.4.21.80-RXN: 3.4.21.80-RXN | a protein: <-> a peptide: + a peptide: | CCO-CYTOSOL | - | - | -
_3.4.21.81-RXN: 3.4.21.81-RXN | a protein: <-> a peptide: + a peptide: | CCO-CYTOSOL | - | - | -
_3.4.21.82-RXN: 3.4.21.82-RXN | a protein: <-> a peptide: + a peptide: | CCO-CYTOSOL | - | - | -
_3.4.21.86-RXN: 3.4.21.86-RXN | coagulogen: <-> coagulin: + a peptide: | CCO-CYTOSOL | - | - | -
_3.4.21.86-RXN_REVERSE: 3.4.21.86-RXN_REVERSE | a peptide: + coagulin: -> coagulogen: | CCO-CYTOSOL | - | - | -
_3.4.21.92-RXN: 3.4.21.92-RXN | a protein: <-> a peptide: + a peptide: | CCO-CYTOSOL | - | - | -
_3.4.21.93-RXN: 3.4.21.93-RXN | a protein: <-> a peptide: + a peptide: | CCO-CYTOSOL | - | - | -
_3.4.21.94-RXN: 3.4.21.94-RXN | a protein: <-> a peptide: + a peptide: | CCO-CYTOSOL | - | - | -
_3.4.21.96-RXN: 3.4.21.96-RXN | casein: <-> a peptide: | CCO-CYTOSOL | - | - | -
_3.4.21.97-RXN: 3.4.21.97-RXN | a protein: <-> a peptide: + a peptide: | CCO-CYTOSOL | - | - | -
_3.4.21.99-RXN: 3.4.21.99-RXN | a protein: <-> a peptide: + a peptide: | CCO-CYTOSOL | - | - | -
_3.4.23.27-RXN: 3.4.23.27-RXN | an insulin B-chain: <-> a peptide: | CCO-CYTOSOL | - | - | -
_3.4.21.106-RXN: 3.4.21.106-RXN | a protein: <-> a peptide: + a peptide: | CCO-CYTOSOL | - | - | -
_3.4.21.107-RXN: 3.4.21.107-RXN | a protein: <-> a peptide: + a peptide: | CCO-CYTOSOL | - | - | -
_3.4.21.108-RXN: 3.4.21.108-RXN | a protein: <-> a peptide: + a peptide: | CCO-CYTOSOL | - | - | -
_3.4.21.109-RXN: 3.4.21.109-RXN | a protein: <-> a peptide: + a peptide: | CCO-CYTOSOL | - | - | -
_3.4.21.112-RXN: 3.4.21.112-RXN | a protein: <-> a peptide: + a peptide: | CCO-CYTOSOL | - | - | -
_3.4.21.117-RXN: 3.4.21.117-RXN | a protein: <-> a peptide: + a peptide: | CCO-CYTOSOL | - | - | -
_3.4.21.118-RXN: 3.4.21.118-RXN | a protein: <-> a peptide: + a peptide: | CCO-CYTOSOL | - | - | -
RXN-10790: APC | a factor VIIIa: <-> a peptide: | CCO-CYTOSOL | - | - | -
RXN0-5103: 3.4.21.92-RXN | a protein: <-> a peptide: + a peptide: | CCO-CYTOSOL | - | - | -
_3.4.21.120-RXN: 3.4.21.120-RXN | Xenopus laevis glycoprotein Gp43: <-> Xenopus laevis glycoprotein Gp41: + a peptide: | CCO-CYTOSOL | - | - | -
_3.4.21.120-RXN_REVERSE: 3.4.21.120-RXN_REVERSE | a peptide: + Xenopus laevis glycoprotein Gp41: -> Xenopus laevis glycoprotein Gp43: | CCO-CYTOSOL | - | - | -
_3.4.22.1-RXN: 3.4.22.1-RXN | a protein: <-> a peptide: + a peptide: | CCO-CYTOSOL | - | - | -
_3.4.22.10-RXN: 3.4.22.10-RXN | a protein: <-> a peptide: + a peptide: | CCO-CYTOSOL | - | - | -
_3.4.22.15-RXN: 3.4.22.15-RXN | a protein: <-> a peptide: + a peptide: | CCO-CYTOSOL | - | - | -
_3.4.22.16-RXN: 3.4.22.16-RXN | a protein: <-> a peptide: + a peptide: | CCO-CYTOSOL | - | - | -
_3.4.22.2-RXN: 3.4.22.2-RXN | a protein: <-> a peptide: + a peptide: | CCO-CYTOSOL | - | - | -
_3.4.22.25-RXN: 3.4.22.25-RXN | a protein: <-> a peptide: + a peptide: | CCO-CYTOSOL | - | - | -
_3.4.22.27-RXN: 3.4.22.27-RXN | a protein: <-> a peptide: + a peptide: | CCO-CYTOSOL | - | - | -
_3.4.22.3-RXN: 3.4.22.3-RXN | a protein: <-> a peptide: + a peptide: | CCO-CYTOSOL | - | - | -
_3.4.22.30-RXN: 3.4.22.30-RXN | a protein: <-> a peptide: + a peptide: | CCO-CYTOSOL | - | - | -
_3.4.22.31-RXN: 3.4.22.31-RXN | a protein: <-> a peptide: + a peptide: | CCO-CYTOSOL | - | - | -
_3.4.22.32-RXN: 3.4.22.32-RXN | a protein: <-> a peptide: + a peptide: | CCO-CYTOSOL | - | - | -
_3.4.22.33-RXN: 3.4.22.33-RXN | a protein: <-> a peptide: + a peptide: | CCO-CYTOSOL | - | - | -
_3.4.22.34-RXN: 3.4.22.34-RXN | a protein: <-> a peptide: + a peptide: | CCO-CYTOSOL | - | - | -
_3.4.22.35-RXN: 3.4.22.35-RXN | a protein: <-> a peptide: + a peptide: | CCO-CYTOSOL | - | - | -
_3.4.22.37-RXN: 3.4.22.37-RXN | a protein: <-> a peptide: + a peptide: | CCO-CYTOSOL | - | - | -
_3.4.22.38-RXN: 3.4.22.38-RXN | a protein: <-> a peptide: + a peptide: | CCO-CYTOSOL | - | - | -
_3.4.22.39-RXN: 3.4.22.39-RXN | a protein: <-> a peptide: + a peptide: | CCO-CYTOSOL | - | - | -
_3.4.22.41-RXN: 3.4.22.41-RXN | a protein: <-> a peptide: + a peptide: | CCO-CYTOSOL | - | - | -
_3.4.22.42-RXN: 3.4.22.42-RXN | a protein: <-> a peptide: + a peptide: | CCO-CYTOSOL | - | - | -
_3.4.22.43-RXN: 3.4.22.43-RXN | a protein: <-> a peptide: + a peptide: | CCO-CYTOSOL | - | - | -
_3.4.22.45-RXN: 3.4.22.45-RXN | helper component proteinase: <-> cleaved helper component proteinase: + a peptide: | CCO-CYTOSOL | - | - | -
_3.4.22.45-RXN_REVERSE: 3.4.22.45-RXN_REVERSE | a peptide: + cleaved helper component proteinase: -> helper component proteinase: | CCO-CYTOSOL | - | - | -
_3.4.22.46-RXN: 3.4.22.46-RXN | a protein: <-> a peptide: + a peptide: | CCO-CYTOSOL | - | - | -
_3.4.22.6-RXN: 3.4.22.6-RXN | a protein: <-> a peptide: + a peptide: | CCO-CYTOSOL | - | - | -
_3.4.22.7-RXN: 3.4.22.7-RXN | a protein: <-> a peptide: + a peptide: | CCO-CYTOSOL | - | - | -
_3.4.22.8-RXN: 3.4.22.8-RXN | a protein: <-> a peptide: + a peptide: | CCO-CYTOSOL | - | - | -
_3.4.22.47-RXN: 3.4.22.47-RXN | a protein: <-> a peptide: + a peptide: | CCO-CYTOSOL | - | - | -
_3.4.22.50-RXN: 3.4.22.50-RXN | a protein: <-> a peptide: + a peptide: | CCO-CYTOSOL | - | - | -
_3.4.22.51-RXN: 3.4.22.51-RXN | a protein: <-> a peptide: + a peptide: | CCO-CYTOSOL | - | - | -
_3.4.22.52-RXN: 3.4.22.52-RXN | a peptide: <-> 2 a peptide: | CCO-CYTOSOL | - | - | -
_3.4.22.53-RXN: 3.4.22.53-RXN | a peptide: <-> 2 a peptide: | CCO-CYTOSOL | - | - | -
_3.4.22.67-RXN: 3.4.22.67-RXN | a protein: <-> a peptide: + a peptide: | CCO-CYTOSOL | - | - | -
RXN-11693: separase | a RAD21 cohesin subunit: <-> a peptide: + a peptide: | CCO-CYTOSOL | - | - | -
RXN-12015: 3.4.21.92-RXN | a protein: <-> a peptide: + a peptide: | CCO-CYTOSOL | - | - | -
_3.4.22.54-RXN: 3.4.22.54-RXN | a peptide: <-> a peptide: | CCO-CYTOSOL | - | - | -
_3.4.22.55-RXN: 3.4.22.55-RXN | a peptide: <-> a peptide: | CCO-CYTOSOL | - | - | -
_3.4.22.56-RXN: 3.4.22.56-RXN | a peptide: <-> a peptide: | CCO-CYTOSOL | - | - | -
_3.4.22.57-RXN: 3.4.22.57-RXN | a peptide: <-> a peptide: | CCO-CYTOSOL | - | - | -
_3.4.22.58-RXN: 3.4.22.58-RXN | a peptide: <-> a peptide: | CCO-CYTOSOL | - | - | -
_3.4.22.59-RXN: 3.4.22.59-RXN | a peptide: <-> a peptide: | CCO-CYTOSOL | - | - | -
_3.4.22.60-RXN: 3.4.22.60-RXN | a peptide: <-> a peptide: | CCO-CYTOSOL | - | - | -
_3.4.22.61-RXN: 3.4.22.61-RXN | a peptide: <-> a peptide: | CCO-CYTOSOL | - | - | -
_3.4.22.62-RXN: 3.4.22.62-RXN | a peptide: <-> a peptide: | CCO-CYTOSOL | - | - | -
_3.4.22.63-RXN: 3.4.22.63-RXN | a peptide: <-> a peptide: | CCO-CYTOSOL | - | - | -
_3.4.22.64-RXN: 3.4.22.64-RXN | a peptide: <-> a peptide: | CCO-CYTOSOL | - | - | -
_3.4.22.65-RXN: 3.4.22.65-RXN | a peptide: <-> a peptide: | CCO-CYTOSOL | - | - | -
_3.4.21.87-RXN: 3.4.21.87-RXN | a protein: <-> a peptide: + a peptide: | CCO-CYTOSOL | - | - | -
_3.4.23.1-RXN: 3.4.23.1-RXN | a protein: <-> a peptide: + a peptide: | CCO-CYTOSOL | - | - | -
_3.4.23.12-RXN: 3.4.23.12-RXN | a protein: <-> a peptide: + a peptide: | CCO-CYTOSOL | - | - | -
_3.4.23.16-RXN: 3.4.23.16-RXN | a protein: <-> a peptide: + a peptide: | CCO-CYTOSOL | - | - | -
_3.4.23.18-RXN: 3.4.23.18-RXN | a protein: <-> a peptide: + a peptide: | CCO-CYTOSOL | - | - | -
_3.4.23.19-RXN: 3.4.23.19-RXN | an insulin B-chain: <-> a peptide: | CCO-CYTOSOL | - | - | -
_3.4.23.2-RXN: 3.4.23.2-RXN | a protein: <-> a peptide: + a peptide: | CCO-CYTOSOL | - | - | -
_3.4.23.20-RXN: 3.4.23.20-RXN | a protein: <-> a peptide: + a peptide: | CCO-CYTOSOL | - | - | -
_3.4.23.21-RXN: 3.4.23.21-RXN | a protein: <-> a peptide: + a peptide: | CCO-CYTOSOL | - | - | -
_3.4.23.22-RXN: 3.4.23.22-RXN | a protein: <-> a peptide: + a peptide: | CCO-CYTOSOL | - | - | -
_3.4.23.23-RXN: 3.4.23.23-RXN | a protein: <-> a peptide: + a peptide: | CCO-CYTOSOL | - | - | -
_3.4.23.24-RXN: 3.4.23.24-RXN | an insulin B-chain: <-> a peptide: | CCO-CYTOSOL | - | - | -
_3.4.23.25-RXN: 3.4.23.25-RXN | a protein: <-> a peptide: + a peptide: | CCO-CYTOSOL | - | - | -
_3.4.23.26-RXN: 3.4.23.26-RXN | a protein: <-> a peptide: + a peptide: | CCO-CYTOSOL | - | - | -
_3.4.23.28-RXN: 3.4.23.28-RXN | a protein: <-> a peptide: + a peptide: | CCO-CYTOSOL | - | - | -
_3.4.23.29-RXN: 3.4.23.29-RXN | a protein: <-> a peptide: + a peptide: | CCO-CYTOSOL | - | - | -
_3.4.23.3-RXN: 3.4.23.3-RXN | a protein: <-> a peptide: + a peptide: | CCO-CYTOSOL | - | - | -
_3.4.23.30-RXN: 3.4.23.30-RXN | an insulin B-chain: <-> a peptide: | CCO-CYTOSOL | - | - | -
_3.4.23.31-RXN: 3.4.23.31-RXN | a protein: <-> a peptide: + a peptide: | CCO-CYTOSOL | - | - | -
_3.4.23.32-RXN: 3.4.23.32-RXN | a protein: <-> a peptide: + a peptide: | CCO-CYTOSOL | - | - | -
_3.4.23.34-RXN: 3.4.23.34-RXN | a protein: <-> a peptide: + a peptide: | CCO-CYTOSOL | - | - | -
_3.4.23.35-RXN: 3.4.23.35-RXN | alpha factor: <-> a peptide: + a peptide: | CCO-CYTOSOL | - | - | -
_3.4.23.40-RXN: 3.4.23.40-RXN | a protein: <-> a peptide: + a peptide: | CCO-CYTOSOL | - | - | -
_3.4.23.41-RXN: 3.4.23.41-RXN | a protein containing basic amino acid in P1 and P2 position: <-> a peptide: + a peptide: | CCO-CYTOSOL | - | - | -
_3.4.23.42-RXN: 3.4.23.42-RXN | a protein: <-> a peptide: + a peptide: | CCO-CYTOSOL | - | - | -
_3.4.23.43-RXN: 3.4.23.43-RXN | type IV prepillin: <-> cleaved type IV prepillin: + a peptide: | CCO-CYTOSOL | - | - | -
_3.4.23.43-RXN_REVERSE: 3.4.23.43-RXN_REVERSE | a peptide: + cleaved type IV prepillin: -> type IV prepillin: | CCO-CYTOSOL | - | - | -
_3.4.23.44-RXN: 3.4.23.44-RXN | a protein: <-> a peptide: + a peptide: | CCO-CYTOSOL | - | - | -
_3.4.23.5-RXN: 3.4.23.5-RXN | a protein: <-> a peptide: + a peptide: | CCO-CYTOSOL | - | - | -
_3.4.23.48-RXN: 3.4.23.48-RXN | a Glu-plasminogen: <-> a plasmin: + a peptide: | CCO-CYTOSOL | - | - | -
RXN-12018: 3.4.21.92-RXN | a protein: <-> a peptide: + a peptide: | CCO-CYTOSOL | - | - | -
_3.4.24.1-RXN: 3.4.24.1-RXN | a protein: <-> a peptide: + a peptide: | CCO-CYTOSOL | - | - | -
_3.4.24.11-RXN: 3.4.24.11-RXN | a protein: <-> a peptide: + a peptide: | CCO-CYTOSOL | - | - | -
_3.4.24.12-RXN: 3.4.24.12-RXN | a protein: <-> a peptide: + a peptide: | CCO-CYTOSOL | - | - | -
_3.4.24.15-RXN: 3.4.24.15-RXN | a protein: <-> a peptide: + a peptide: | CCO-CYTOSOL | - | - | -
_3.4.24.17-RXN: 3.4.24.17-RXN | a protein: <-> a peptide: + a peptide: | CCO-CYTOSOL | - | - | -
_3.4.24.18-RXN: 3.4.24.18-RXN | a protein: <-> a peptide: + a peptide: | CCO-CYTOSOL | - | - | -
_3.4.24.20-RXN: 3.4.24.20-RXN | a protein: <-> a peptide: + a peptide: | CCO-CYTOSOL | - | - | -